Cardiolipin Biosynthesis CL(13:0/i-21:0/a-25:0/a-25:0) (SMP0198724)

Organism: Homo sapiens
Category: Metabolite Pathway / Metabolic

Description:
Cardiolipin (CL) is an important component of the inner mitochondrial membrane where it constitutes about 20% of the total lipid composition. It is essential for the optimal function of numerous enzymes that are involved in mitochondrial energy metabolism (Wikipedia). Cardiolipin biosynthesis occurs mainly in the mitochondria, but there also exists an alternative synthesis route for CDP-diacylglycerol that takes place in the endoplasmic reticulum. This second route may supplement this pathway. All membrane-localized enzymes are coloured dark green in the image. First, dihydroxyacetone phosphate (or glycerone phosphate) from glycolysis is used by the cytosolic enzyme glycerol-3-phosphate dehydrogenase [NAD(+)] to synthesize sn-glycerol 3-phosphate. Second, the mitochondrial outer membrane enzyme glycerol-3-phosphate acyltransferase esterifies an acyl-group to the sn-1 position of sn-glycerol 3-phosphate to form 1-acyl-sn-glycerol 3-phosphate (lysophosphatidic acid or LPA). Third, the enzyme 1-acyl-sn-glycerol-3-phosphate acyltransferase converts LPA into phosphatidic acid (PA or 1,2-diacyl-sn-glycerol 3-phosphate) by esterifying an acyl-group to the sn-2 position of the glycerol backbone. PA is then transferred to the inner mitochondrial membrane to continue cardiolipin synthesis. Fourth, magnesium-dependent phosphatidate cytidylyltransferase catalyzes the conversion of PA into CDP-diacylglycerol. Fifth, CDP-diacylglycerol--glycerol-3-phosphate 3-phosphatidyltransferase synthesizes phosphatidylglycerophosphate (PGP). Sixth, phosphatidylglycerophosphatase and protein-tyrosine phosphatase dephosphorylates PGP to form phosphatidylglycerol (PG). Last, cardiolipin synthase catalyzes the synthesis of cardiolipin by transferring a phosphatidyl group from a second CDP-diacylglycerol to PG. It requires a divalent metal cation cofactor.

Reactions among these elements:
1. Dihydroxyacetone phosphate + NADH => Glycerol 3-phosphate + NAD; catalyst: Glycerol-3-phosphate dehydrogenase [NAD(+)], cytoplasmic (GPD1)

Proteins:
Glycerol-3-phosphate dehydrogenase [NAD(+)], cytoplasmic (GPD1, P21695); 1-Acyl-sn-glycerol-3-phosphate acyltransferase epsilon (AGPAT5, Q9NUQ2); Phosphatidate cytidylyltransferase 2 (CDS2, O95674); CDP-diacylglycerol--glycerol-3-phosphate 3-phosphatidyltransferase, mitochondrial (PGS1, Q32NB8); Phosphatidylglycerophosphatase and protein-tyrosine phosphatase 1 (PTPMT1, Q8WUK0); Cardiolipin synthase (CRLS1, Q9UJA2); Glycerol-3-phosphate acyltransferase

Genes in the diagram:
GPAM

Metabolites:
CDP-DG(a-25:0/a-25:0); Coenzyme A; Cytidine monophosphate; Cytidine triphosphate; Dihydroxyacetone phosphate; Glycerol 3-phosphate; Hydrogen Ion; Isoheneicosanoyl-CoA; NAD; NADH; PG(16:0/16:0); Phosphate; Pyrophosphate; Tridecanoyl-CoA; Water

References:
PMID 16678169, PMID 21173190, PMID 22409430, PMID 18238778, PMID 24549054, PMID 7772607, PMID 14702039, PMID 17974005